agita_genomic (mishakula-group/Dechloromonas_agitata_GSM): gallate degradation II
Organism: an organism or community that the file does not name
3 reactions and 1 gene.

1. 4-hydroxy-4-methyl-2-oxoglutarate pyruvate-lyase (pyruvate-forming) (rxn00004_c0), EC 4.1.3.17
   Parapyruvate <-> 2 Pyruvate-c0  (cytosol)
   Genes: NZ_KI912532_1_3464322_3464807

2. 4-carboxy-4-hydroxy-2-oxoadipate oxaloacetate-lyase (pyruvate-forming) (rxn00255_c0), EC 4.1.3.17
   4-Carboxy-4-hydroxy-2-oxoadipate <-> Pyruvate-c0 + Oxaloacetate-c0  (cytosol)
   Genes: NZ_KI912532_1_3464322_3464807

3. 4-oxalcitromalate aldolase (rxn12707_c0), EC 4.1.3.17
   4-oxalcitromalate-c0 <-> Pyruvate-c0 + Oxaloacetate-c0  (cytosol)
   Genes: NZ_KI912532_1_3464322_3464807